One subsystem of Cecum.out.p_ctg.gfa.seq.fa.len.linear.fa.bin.684 (ParkinsonLab/ChickenGIT_modeling), a genome-scale metabolic model of an organism or community that the file does not name: 9 reactions and 2 genes.

1. (2E,6E)-farnesyl-diphosphate:isopentenyl-diphosphate cistransferase (adding 8 isopentenyl units), EC 2.5.1.31
   7 Isopentenyldiphosphate + trans,trans,cis-Geranylgeranyl diphosphate => 7 PPi + 7 H+ + Bactoprenyl diphosphate  (cytosol)
   Genes: sequence_1_194294_194986

2. Undecaprenyl-diphosphate phosphohydrolase, EC 3.6.1.27
   H2O + Bactoprenyl diphosphate => Phosphate + 2 H+ + Undecaprenylphosphate  (cytosol)
   Genes: sequence_5_126603_127406

3. trans,trans,cis-geranylgeranyl-diphosphate:isopentenyl-diphosphate, EC 2.5.1.31
   H+ + Isopentenyldiphosphate + trans,trans,cis-Geranylgeranyl diphosphate => PPi + ditrans,dicis-Pentaprenyl diphosphate  (cytosol)
   Genes: sequence_1_194294_194986

4. ditrans,dicis-pentaprenyl-diphosphate:isopentenyl-diphosphate, EC 2.5.1.31
   Isopentenyldiphosphate + ditrans,dicis-Pentaprenyl diphosphate => PPi + H+ + ditrans,tricis-Hexaprenyl diphosphate  (cytosol)
   Genes: sequence_1_194294_194986

5. ditrans,tricis-hexaprenyl-diphosphate:isopentenyl-diphosphate, EC 2.5.1.31
   Isopentenyldiphosphate + ditrans,tricis-Hexaprenyl diphosphate => PPi + H+ + ditrans,tetracis-Heptaprenyl diphosphate  (cytosol)
   Genes: sequence_1_194294_194986

6. ditrans,tetracis-heptaprenyl-diphosphate:isopentenyl-diphosphate, EC 2.5.1.31
   Isopentenyldiphosphate + ditrans,tetracis-Heptaprenyl diphosphate => PPi + H+ + ditrans,pentacis-Octaprenyl diphosphate  (cytosol)
   Genes: sequence_1_194294_194986

7. ditrans,pentacis-octaprenyl-diphosphate:isopentenyl-diphosphate, EC 2.5.1.31
   Isopentenyldiphosphate + ditrans,pentacis-Octaprenyl diphosphate => PPi + H+ + ditrans,hexacis-Nonaprenyl diphosphate  (cytosol)
   Genes: sequence_1_194294_194986

8. ditrans,hexacis-nonaprenyl-diphosphate:isopentenyl-diphosphate, EC 2.5.1.31
   Isopentenyldiphosphate + ditrans,hexacis-Nonaprenyl diphosphate => PPi + 3 H+ + all trans Decaprenyl diphosphate  (cytosol)
   Genes: sequence_1_194294_194986

9. Di-trans-poly-cis-decaprenylcistransferase, EC 2.5.1.31
   Isopentenyldiphosphate + all trans Decaprenyl diphosphate => PPi + H+ + Bactoprenyl diphosphate  (cytosol)
   Genes: sequence_1_194294_194986

Genes: sequence_5_126603_127406, sequence_1_194294_194986

Subsystem: di-trans,poly-cis-undecaprenyl phosphate biosynthesis